# Cardiolipin Biosynthesis CL(i-13:0/a-21:0/i-21:0/a-21:0)[rac] (SMP0370762)

Organism: Homo sapiens
Category: Metabolite Pathway / Metabolic

## Description
Cardiolipin (CL) is an important component of the inner mitochondrial membrane where it constitutes about 20% of the total lipid composition. It is essential for the optimal function of numerous enzymes that are involved in mitochondrial energy metabolism (Wikipedia). Cardiolipin biosynthesis occurs mainly in the mitochondria, but there also exists an alternative synthesis route for CDP-diacylglycerol that takes place in the endoplasmic reticulum. This second route may supplement this pathway. All membrane-localized enzymes are coloured dark green in the image. First, dihydroxyacetone phosphate (or glycerone phosphate) from glycolysis is used by the cytosolic enzyme glycerol-3-phosphate dehydrogenase [NAD(+)] to synthesize sn-glycerol 3-phosphate. Second, the mitochondrial outer membrane enzyme glycerol-3-phosphate acyltransferase esterifies an acyl-group to the sn-1 position of sn-glycerol 3-phosphate to form 1-acyl-sn-glycerol 3-phosphate (lysophosphatidic acid or LPA). Third, the enzyme 1-acyl-sn-glycerol-3-phosphate acyltransferase converts LPA into phosphatidic acid (PA or 1,2-diacyl-sn-glycerol 3-phosphate) by esterifying an acyl-group to the sn-2 position of the glycerol backbone. PA is then transferred to the inner mitochondrial membrane to continue cardiolipin synthesis. Fourth, magnesium-dependent phosphatidate cytidylyltransferase catalyzes the conversion of PA into CDP-diacylglycerol. Fifth, CDP-diacylglycerol--glycerol-3-phosphate 3-phosphatidyltransferase synthesizes phosphatidylglycerophosphate (PGP). Sixth, phosphatidylglycerophosphatase and protein-tyrosine phosphatase dephosphorylates PGP to form phosphatidylglycerol (PG). Last, cardiolipin synthase catalyzes the synthesis of cardiolipin by transferring a phosphatidyl group from a second CDP-diacylglycerol to PG. It requires a divalent metal cation cofactor.

## Reactions among these elements
1. Dihydroxyacetone phosphate + NADH => Glycerol 3-phosphate + NAD; catalysed by Glycerol-3-phosphate dehydrogenase [NAD(+)], cytoplasmic (GPD1)
2. Isotridecanoyl-CoA + Glycerol 3-phosphate => Coenzyme A + LysoPA(i-13:0/0:0); catalysed by Glycerol-3-phosphate acyltransferase (GPAM)
3. LysoPA(i-13:0/0:0) + Anteisoheneicosanoyl-CoA => PA(i-13:0/a-21:0) + Coenzyme A; catalysed by 1-Acyl-sn-glycerol-3-phosphate acyltransferase epsilon (AGPAT5)
4. Cytidine triphosphate + PA(i-13:0/a-21:0) => Pyrophosphate + CDP-DG(i-13:0/a-21:0); catalysed by Phosphatidate cytidylyltransferase 2 (CDS2)
5. CDP-DG(i-13:0/a-21:0) + Glycerol 3-phosphate => PGP(i-13:0/a-21:0) + Cytidine monophosphate; catalysed by CDP-diacylglycerol--glycerol-3-phosphate 3-phosphatidyltransferase, mitochondrial (PGS1)

## Proteins
Glycerol-3-phosphate dehydrogenase [NAD(+)], cytoplasmic (GPD1, P21695); 1-Acyl-sn-glycerol-3-phosphate acyltransferase epsilon (AGPAT5, Q9NUQ2); Phosphatidate cytidylyltransferase 2 (CDS2, O95674); CDP-diacylglycerol--glycerol-3-phosphate 3-phosphatidyltransferase, mitochondrial (PGS1, Q32NB8); Phosphatidylglycerophosphatase and protein-tyrosine phosphatase 1 (PTPMT1, Q8WUK0); Cardiolipin synthase (CRLS1, Q9UJA2); Glycerol-3-phosphate acyltransferase

## Genes in the diagram
GPAM

## Metabolites
Anteisoheneicosanoyl-CoA; CDP-DG(i-13:0/a-21:0); CDP-DG(i-21:0/a-21:0); Coenzyme A; Cytidine monophosphate; Cytidine triphosphate; Dihydroxyacetone phosphate; Glycerol 3-phosphate; Hydrogen Ion; Isotridecanoyl-CoA; LysoPA(i-13:0/0:0); NAD; NADH; PA(i-13:0/a-21:0); PG(16:0/16:0); PGP(i-13:0/a-21:0); Phosphate; Pyrophosphate; Water

## References
PMID 16678169, PMID 21173190, PMID 22409430, PMID 18238778, PMID 24549054, PMID 7772607, PMID 14702039, PMID 17974005